KBase model GCF_001315015.1: Valine, leucine and isoleucine degradation
Organism: Azospirillum brasilense
18 reactions and 29 genes.
The model file names no subsystems; reactions are grouped by the subsystem or pathway that their identifiers have in BiGG, VMH, KEGG or MetaCyc, so a group may be only a fragment of its pathway.

reaction | equation | compartment | EC | gene rule | PMID
Propanoyl-CoA:carbon-dioxide ligase (ADP-forming) | ATP + Propionyl-CoA + H2CO3 => ADP + Phosphate + H+ + D-methylmalonyl-CoA | cytosol | 6.4.1.3 | AMK58_RS18985 or AMK58_RS18990 | -
Methylmalonyl-CoA epimerase | L-methylmalonyl-CoA <=> D-methylmalonyl-CoA | cytosol | 5.1.99.1 | AMK58_RS06205 | -
(2S,3S)-3-hydroxy-2-methylbutanoyl-CoA:NAD+ oxidoreductase | NAD + 2-methyl-3-hydroxy-butyryl-CoA <=> NADH + H+ + 2-Methylacetoacetyl-CoA | cytosol | 1.1.1.178, 1.1.1.35 | AMK58_RS08795 and AMK58_RS19445 | -
acetyl-CoA:propanoyl-CoA 2-C-acetyltransferase | Acetyl-CoA + Propionyl-CoA <=> CoA + 2-Methylacetoacetyl-CoA | cytosol | 2.3.1.16, 2.3.1.9 | AMK58_RS23240 and AMK58_RS19450 | -
(S)-3-Hydroxy-3-methylglutaryl-CoA hydro-lyase (trans-3-methylglutaconyl-CoA-forming) | HMG-CoA <=> H2O + 3-Methylglutaconyl-CoA | cytosol | 4.2.1.18 | AMK58_RS23255 | -
3-Methylcrotonoyl-CoA:carbon-dioxide ligase (ADP-forming) | ATP + H2CO3 + Dimethylacryloyl-CoA <=> ADP + Phosphate + H+ + 3-Methylglutaconyl-CoA | cytosol | 6.4.1.4 | AMK58_RS23260 or AMK58_RS23250 | -
L-Isoleucine:2-oxoglutarate aminotransferase | 2-Oxoglutarate + L-Isoleucine <=> L-Glutamate + 3MOP | cytosol | 2.6.1.42 | AMK58_RS15840 and AMK58_RS02695 | -
L-Valine:2-oxoglutarate aminotransferase | 2-Oxoglutarate + L-Valine <=> L-Glutamate + 3-Methyl-2-oxobutanoate | cytosol | 2.6.1.42, 2.6.1.6 | AMK58_RS15840 and AMK58_RS02695 | -
L-Leucine:2-oxoglutarate aminotransferase | 2-Oxoglutarate + L-Leucine <=> L-Glutamate + 4MOP | cytosol | 2.6.1.42, 2.6.1.6, 2.6.1.67 | AMK58_RS15840 and AMK58_RS02695 | -
L-leucine:NAD+ oxidoreductase(deaminating) | H2O + NAD + L-Leucine <=> NADH + NH3 + H+ + 4MOP | cytosol | 1.4.1.9 | AMK58_RS26570 | -
L-Valine:NAD+ oxidoreductase(deaminating) | H2O + NAD + L-Valine <=> NADH + NH3 + H+ + 3-Methyl-2-oxobutanoate | cytosol | 1.4.1.-, 1.4.1.23, 1.4.1.9 | AMK58_RS26570 | -
(S)-3-Hydroxyisobutyryl-CoA hydro-lyase | H2O + Methacrylyl-CoA <=> (S)-3-Hydroxyisobutyryl-CoA | cytosol | 4.2.1.17 | AMK58_RS16610 and AMK58_RS22230 and AMK58_RS06715 and AMK58_RS15765 and AMK58_RS08575 and AMK58_RS14115 and AMK58_RS28015 and AMK58_RS12095 and AMK58_RS22540 | -
(S)-3-Hydroxyisobutyryl-CoA hydrolase | H2O + (S)-3-Hydroxyisobutyryl-CoA => CoA + H+ + 3-Hydroxyisobutyrate | cytosol | 3.1.2.4 | AMK58_RS07475 | -
(2S,3S)-3-Hydroxy-2-methylbutanoyl-CoA hydro-liase | 2-methyl-3-hydroxy-butyryl-CoA <=> H2O + Tiglyl-CoA | cytosol | 4.2.1.17 | (AMK58_RS16610 and AMK58_RS22230 and AMK58_RS06715 and AMK58_RS15765 and AMK58_RS08575 and AMK58_RS14115 and AMK58_RS28015 and AMK58_RS12095 and AMK58_RS22540) or AMK58_RS19445 | -
Branched-chain acyl-CoA dehydrogenase | FADH2 + Tiglyl-CoA => FAD + H+ + 2-Methylbutyryl-CoA | cytosol | 1.3.99.12 | AMK58_RS23095 or AMK58_RS14540 | -
3-Methylbutanoyl-CoA:(acceptor) 2,3-oxidoreductase | FADH2 + Dimethylacryloyl-CoA => FAD + H+ + Isovaleryl-CoA | cytosol | 1.3.8.4, 1.3.99.10, 1.3.99.3 | AMK58_RS23235 | -
L-Alanine:3-oxopropanoate aminotransferase | L-Alanine + 3-Oxo-2-methylpropanoate <=> Pyruvate + L-3-Amino-isobutyrate | cytosol | 2.6.1.18 | AMK58_RS12135 and AMK58_RS22950 | -
(R)-Methylmalonyl-CoA CoA-carbonylmutase | L-methylmalonyl-CoA <=> Succinyl-CoA | cytosol | 5.4.99.2 | AMK58_RS18975 | -

Genes: AMK58_RS07475, AMK58_RS23095, AMK58_RS14540, AMK58_RS18985, AMK58_RS18990, AMK58_RS08795, AMK58_RS19445, AMK58_RS23255, AMK58_RS15840, AMK58_RS02695, AMK58_RS26570, AMK58_RS16610, AMK58_RS22230, AMK58_RS06715, AMK58_RS15765, AMK58_RS08575, AMK58_RS14115, AMK58_RS28015, AMK58_RS12095, AMK58_RS22540, AMK58_RS06205, AMK58_RS23235, AMK58_RS12135, AMK58_RS22950, AMK58_RS18975, AMK58_RS23260, AMK58_RS23250, AMK58_RS23240, AMK58_RS19450